Transport, solvent extrusion in an organism or community that the file does not name
Subsystem of P1_G12 (Mvgnu/glyclact), a genome-scale metabolic model of an organism or community that the file does not name. It holds 15 reactions and 9 genes.
The model file names no subsystems; reactions are grouped by the subsystem or pathway that their identifiers have in BiGG, VMH, KEGG or MetaCyc, so a group may be only a fragment of its pathway.

1. Ampicilin  transport out via proton antiport TtgABC system  periplasmexternal (APCt6)
   Ampicillin [periplasm] + H+ [periplasm] -> Ampicillin [extracellular space] + H+ [cytosol]
   Genes: (KJGGLKMO_01299 and KJGGLKMO_04290) or (KJGGLKMO_04123 and KJGGLKMO_04124 and KJGGLKMO_04125)

2. Chloramphenicol extrusion (CMt2ex)
   Chloramphenicol [cytosol] + H+ [periplasm] -> Chloramphenicol [extracellular space] + H+ [cytosol]
   Genes: (KJGGLKMO_01299 and KJGGLKMO_04290) or (KJGGLKMO_04123 and KJGGLKMO_04124 and KJGGLKMO_04125)

3. Formaldehyde extrusion pump (FALDep)
   Formaldehyde [cytosol] + H+ [periplasm] -> Formaldehyde [extracellular space] + H+ [cytosol]
   Genes: KJGGLKMO_01298

4. Formaldehyde extrusion  pp (FALDtpp2)
   Formaldehyde [cytosol] + H+ [periplasm] -> Formaldehyde [periplasm] + H+ [cytosol]
   Genes: KJGGLKMO_01792 or KJGGLKMO_03533

5. Indole transport out via proton antiport  cytosolexternal (INDOLEt5)
   H+ [periplasm] + Indole [cytosol] -> H+ [cytosol] + Indole [extracellular space]
   Genes: (KJGGLKMO_01299 and KJGGLKMO_04290) or (KJGGLKMO_04123 and KJGGLKMO_04124 and KJGGLKMO_04125)

6. Indole transport out via proton antiport  periplasmexternal (INDOLEt6)
   H+ [periplasm] + Indole [periplasm] -> H+ [cytosol] + Indole [extracellular space]
   Genes: (KJGGLKMO_01299 and KJGGLKMO_04290) or (KJGGLKMO_04123 and KJGGLKMO_04124 and KJGGLKMO_04125)

7. M xylene  transport out via proton antiport  cytosolexternal (MXYLt5)
   H+ [periplasm] + M-Xylene [cytosol] -> H+ [cytosol] + M-Xylene [extracellular space]
   Genes: (KJGGLKMO_01299 and KJGGLKMO_04290) or (KJGGLKMO_04123 and KJGGLKMO_04124 and KJGGLKMO_04125)

8. M xylene transport out via proton antiport  periplasmexternal (MXYLt6)
   H+ [periplasm] + M-Xylene [periplasm] -> H+ [cytosol] + M-Xylene [extracellular space]
   Genes: (KJGGLKMO_01299 and KJGGLKMO_04290) or (KJGGLKMO_04123 and KJGGLKMO_04124 and KJGGLKMO_04125)

9. P xylene  transport out via proton antiport  cytosolexternal (PXYLt5)
   H+ [periplasm] + P-methyltoluene [cytosol] -> H+ [cytosol] + P-methyltoluene [extracellular space]
   Genes: (KJGGLKMO_01299 and KJGGLKMO_04290) or (KJGGLKMO_04123 and KJGGLKMO_04124 and KJGGLKMO_04125)

10. P xylene transport out via proton antiport  periplasmexternal (PXYLt6)
   H+ [periplasm] + P-methyltoluene [periplasm] -> H+ [cytosol] + P-methyltoluene [extracellular space]
   Genes: (KJGGLKMO_01299 and KJGGLKMO_04290) or (KJGGLKMO_04123 and KJGGLKMO_04124 and KJGGLKMO_04125)

11. Toluene  transport out via proton antiport  cytosolexternal (TOLt5)
   H+ [periplasm] + Toluene [cytosol] -> H+ [cytosol] + Toluene [extracellular space]
   Genes: (KJGGLKMO_01299 and KJGGLKMO_04290) or (KJGGLKMO_04123 and KJGGLKMO_04124 and KJGGLKMO_04125)

12. Toluene  transport out via proton antiport  cytosolperiplasm (TOLt7)
   H+ [periplasm] + Toluene [cytosol] -> H+ [cytosol] + Toluene [periplasm]
   Genes: KJGGLKMO_00434

13. Toluene transport out via proton antiport  periplasmexternal (TOLt6)
   H+ [periplasm] + Toluene [periplasm] -> H+ [cytosol] + Toluene [extracellular space]
   Genes: (KJGGLKMO_01299 and KJGGLKMO_04290) or (KJGGLKMO_04123 and KJGGLKMO_04124 and KJGGLKMO_04125)

14. Tetracycline transport via TtgABC  system (TTRCYCt5)
   H+ [periplasm] + Tetracycline [cytosol] -> H+ [cytosol] + Tetracycline [extracellular space]
   Genes: (KJGGLKMO_01299 and KJGGLKMO_04290) or (KJGGLKMO_04123 and KJGGLKMO_04124 and KJGGLKMO_04125)

15. Tetracycline Efflux  MSF (TTRCYCt7pp)
   H+ [periplasm] + Tetracycline [cytosol] -> H+ [cytosol] + Tetracycline [periplasm]
   Genes: KJGGLKMO_00434

Genes: KJGGLKMO_01299, KJGGLKMO_04290, KJGGLKMO_04123, KJGGLKMO_04124, KJGGLKMO_04125, KJGGLKMO_01298, KJGGLKMO_01792, KJGGLKMO_03533, KJGGLKMO_00434